Pathway: Degradation of aromatic compounds - Entamoeba dispar
KEGG pathway edi01220
Organism: Entamoeba dispar (Eukaryotes > Protists > Amoebozoa > Entamoeba)
Projected from a reference pathway through KEGG orthologs, so not all of it need apply to this organism.
Class: Pathway map

[Reactions]
* Acetaldehyde => Acetyl-CoA. Acetaldehyde + CoA + NAD+ <=> Acetyl-CoA + NADH + H+ (R00228, EC 1.2.1.10). Catalysed by acetaldehyde dehydrogenase / alcohol dehydrogenase: EDI_342050.
* 6-Hydroxyhexanoic acid => Adipate semialdehyde. 6-Hydroxyhexanoic acid + NADP+ <=> Adipate semialdehyde + NADPH + H+ (R05231, EC 1.1.1.2). Catalysed by alcohol dehydrogenase (NADP+): EDI_098020, EDI_307670.
* 1-Hydroxymethylnaphthalene => 1-Naphthaldehyde. 1-Hydroxymethylnaphthalene + NAD+ <=> 1-Naphthaldehyde + NADH + H+ (R06917, EC 1.1.1.1). Catalysed by acetaldehyde dehydrogenase / alcohol dehydrogenase: EDI_342050.
* (2-Naphthyl)methanol => 2-Naphthaldehyde. (2-Naphthyl)methanol + NAD+ <=> 2-Naphthaldehyde + NADH + H+ (R06927, EC 1.1.1.1). Catalysed by acetaldehyde dehydrogenase / alcohol dehydrogenase: EDI_342050.
